One subsystem of bin31_IDBA_re-assembly_contigs.fa_assembly.RAST.mdl (vicru93/Community-scale-metabolic-modelling-in-AD), a genome-scale metabolic model of an organism or community that the file does not name: 19 reactions and 38 genes.
The model file names no subsystems; reactions are grouped by the subsystem or pathway that their identifiers have in BiGG, VMH, KEGG or MetaCyc, so a group may be only a fragment of its pathway.

- NAD + Phosphate + Glyceraldehyde3-phosphate <=> NADH + H+ + 1,3-Bisphospho-D-glycerate in the cytosol. D-Glyceraldehyde-3-phosphate:NAD+ oxidoreductase(phosphorylating) (EC 1.2.1.12, 1.2.1.59), encoded by bin31_IDBA_re-assembly_contigs.fa_assembly.RAST.CDS.2172 and bin31_IDBA_re-assembly_contigs.fa_assembly.RAST.CDS.2172_mRNA. Rhea 10303; KEGG R01061; MetaNetX MNXR100040.
- ATP + 3-Phosphoglycerate <=> ADP + 1,3-Bisphospho-D-glycerate in the cytosol. ATP:3-phospho-D-glycerate 1-phosphotransferase (EC 2.7.2.3), encoded by bin31_IDBA_re-assembly_contigs.fa_assembly.RAST.CDS.2173 and bin31_IDBA_re-assembly_contigs.fa_assembly.RAST.CDS.2173_mRNA. Rhea 14804; KEGG R01512; MetaNetX MNXR141087, MNXR102538.
- Oxaloacetate + GTP => CO2 + GDP + Phosphoenolpyruvate in the cytosol. GTP:oxaloacetate carboxy-lyase (adding GTP;phosphoenolpyruvate-forming) (EC 4.1.1.32), encoded by bin31_IDBA_re-assembly_contigs.fa_assembly.RAST.CDS.1268 and bin31_IDBA_re-assembly_contigs.fa_assembly.RAST.CDS.1268_mRNA. Rhea 10391; KEGG R00431; MetaNetX MNXR102487.
- ADP + Phosphoenolpyruvate + H+ => ATP + Pyruvate in the cytosol. ATP:pyruvate 2-O-phosphotransferase (EC 2.7.1.40), encoded by bin31_IDBA_re-assembly_contigs.fa_assembly.RAST.CDS.1513 and bin31_IDBA_re-assembly_contigs.fa_assembly.RAST.CDS.1513_mRNA. Rhea 18160; KEGG R00200; MetaNetX MNXR103371.
- NAD + L-Lactate <=> NADH + Pyruvate + H+ in the cytosol. (S)-Lactate:NAD+ oxidoreductase (EC 1.1.1.27), encoded by bin31_IDBA_re-assembly_contigs.fa_assembly.RAST.CDS.530_mRNA and bin31_IDBA_re-assembly_contigs.fa_assembly.RAST.CDS.530. Rhea 23447; KEGG R00703; MetaNetX MNXR101040.
- Pyruvate + TPP + H+ => CO2 + 2-Hydroxyethyl-ThPP in the cytosol. pyruvate:thiamin diphosphate acetaldehydetransferase (decarboxylating) (EC 1.2.4.1, 2.2.1.6, 4.1.1.1), encoded by (bin31_IDBA_re-assembly_contigs.fa_assembly.RAST.CDS.1807 and bin31_IDBA_re-assembly_contigs.fa_assembly.RAST.CDS.1807_mRNA) or (bin31_IDBA_re-assembly_contigs.fa_assembly.RAST.CDS.1539 and bin31_IDBA_re-assembly_contigs.fa_assembly.RAST.CDS.1539_mRNA). KEGG R00014; MetaNetX MNXR102428.
- Lipoamide + 2-Hydroxyethyl-ThPP => TPP + S-Acetyldihydrolipoamide in the cytosol. 2-(alpha-Hydroxyethyl)thiamine diphosphate:lipoamide (EC 1.2.4.1), encoded by bin31_IDBA_re-assembly_contigs.fa_assembly.RAST.CDS.1807 and bin31_IDBA_re-assembly_contigs.fa_assembly.RAST.CDS.1807_mRNA. KEGG R03270; MetaNetX MNXR108063, MNXR102429.
- CoA + S-Acetyldihydrolipoamide => Acetyl-CoA + Dihydrolipoamide in the cytosol. acetyl-CoA:enzyme N6-(dihydrolipoyl)lysine S-acetyltransferase (EC 2.3.1.12), encoded by bin31_IDBA_re-assembly_contigs.fa_assembly.RAST.CDS.267_mRNA and bin31_IDBA_re-assembly_contigs.fa_assembly.RAST.CDS.267. KEGG R02569; MetaNetX MNXR107584, MNXR102430.
- NAD + Dihydrolipoamide <=> NADH + H+ + Lipoamide in the cytosol. Dihydrolipoamide:NAD+ oxidoreductase (EC 1.8.1.4), encoded by bin31_IDBA_re-assembly_contigs.fa_assembly.RAST.CDS.349_mRNA and bin31_IDBA_re-assembly_contigs.fa_assembly.RAST.CDS.349. Rhea 33062; KEGG R01698; MetaNetX MNXR100066.
- CoA + Pyruvate + 2 Oxidizedferredoxin => CO2 + Acetyl-CoA + H+ + 2 Reducedferredoxin in the cytosol. pyruvate:ferredoxin 2-oxidoreductase (CoA-acetylating) (EC 1.2.7.-, 1.2.7.1), encoded by bin31_IDBA_re-assembly_contigs.fa_assembly.RAST.CDS.1674. KEGG R01196; MetaNetX MNXR103066.
- 2-Phospho-D-glycerate <=> H2O + Phosphoenolpyruvate in the cytosol. 2-phospho-D-glycerate hydro-lyase (phosphoenolpyruvate-forming) (EC 4.2.1.11), encoded by bin31_IDBA_re-assembly_contigs.fa_assembly.RAST.CDS.1508 and bin31_IDBA_re-assembly_contigs.fa_assembly.RAST.CDS.1508_mRNA. Rhea 10167; KEGG R00658; MetaNetX MNXR97932.
- Glyceraldehyde3-phosphate <=> Glycerone-phosphate in the cytosol. D-glyceraldehyde-3-phosphate aldose-ketose-isomerase (EC 5.3.1.1), encoded by bin31_IDBA_re-assembly_contigs.fa_assembly.RAST.CDS.2018_mRNA and bin31_IDBA_re-assembly_contigs.fa_assembly.RAST.CDS.2018. Rhea 18588; KEGG R01015; MetaNetX MNXR104918.
- 2-Phospho-D-glycerate <=> 3-Phosphoglycerate in the cytosol. 2-Phospho-D-glycerate 2,3-phosphomutase (EC 5.4.2.12, 5.4.2.1, 5.4.2.11), encoded by (bin31_IDBA_re-assembly_contigs.fa_assembly.RAST.CDS.2013_mRNA and bin31_IDBA_re-assembly_contigs.fa_assembly.RAST.CDS.2013) or bin31_IDBA_re-assembly_contigs.fa_assembly.RAST.CDS.2013. Rhea 15904; KEGG R01518; MetaNetX MNXR102547, MNXR133115.
- NAD + Ethanol <=> NADH + H+ + Acetaldehyde in the cytosol. Ethanol:NAD+ oxidoreductase (EC 1.1.1.71, 1.1.1.1), encoded by bin31_IDBA_re-assembly_contigs.fa_assembly.RAST.CDS.16. Rhea 25293; KEGG R00754; MetaNetX MNXR95725.
- H2O + NAD + Acetaldehyde => NADH + Acetate + 2 H+ in the cytosol. Acetaldehyde:NAD+ oxidoreductase (EC 1.2.1.5, 1.2.1.3), encoded by bin31_IDBA_re-assembly_contigs.fa_assembly.RAST.CDS.1549_mRNA and bin31_IDBA_re-assembly_contigs.fa_assembly.RAST.CDS.1146_mRNA and bin31_IDBA_re-assembly_contigs.fa_assembly.RAST.CDS.355 and bin31_IDBA_re-assembly_contigs.fa_assembly.RAST.CDS.355_mRNA and bin31_IDBA_re-assembly_contigs.fa_assembly.RAST.CDS.1146 and bin31_IDBA_re-assembly_contigs.fa_assembly.RAST.CDS.1549. Rhea 25295, 25297; KEGG R00710; MetaNetX MNXR95749.
- Glucose-1-phosphate <=> D-glucose-6-phosphate in the cytosol. alpha-D-Glucose 1-phosphate 1,6-phosphomutase (EC 5.4.2.5, 5.4.2.2), encoded by bin31_IDBA_re-assembly_contigs.fa_assembly.RAST.CDS.1140 and bin31_IDBA_re-assembly_contigs.fa_assembly.RAST.CDS.1140_mRNA. Rhea 23539; KEGG R00959, R08639; MetaNetX MNXR102548, MNXR102528.
- D-glucose-6-phosphate <=> D-fructose-6-phosphate in the cytosol. D-glucose-6-phosphate aldose-ketose-isomerase (EC 5.3.1.9), encoded by bin31_IDBA_re-assembly_contigs.fa_assembly.RAST.CDS.339_mRNA and bin31_IDBA_re-assembly_contigs.fa_assembly.RAST.CDS.339. KEGG R00771; MetaNetX MNXR138699.
- ATP + ALPHA-D-GLUCOSE <=> ADP + H+ + 6-O-phosphonato-alpha-D-glucopyranose in the cytosol. ATP:alpha-D-glucose 6-phosphotransferase (EC 2.7.1.1, 2.7.1.2), encoded by bin31_IDBA_re-assembly_contigs.fa_assembly.RAST.CDS.1105_mRNA and bin31_IDBA_re-assembly_contigs.fa_assembly.RAST.CDS.1105. KEGG R01786; MetaNetX MNXR100284.
- Glucose-1-phosphate <=> 6-O-phosphonato-alpha-D-glucopyranose in the cytosol. phosphoglucose mutase (EC 5.4.2.2), encoded by bin31_IDBA_re-assembly_contigs.fa_assembly.RAST.CDS.1140 and bin31_IDBA_re-assembly_contigs.fa_assembly.RAST.CDS.1140_mRNA. KEGG R00959.

Subsystem: Glycolysis / Gluconeogenesis